# Degradation of flavonoids - Escherichia coli O157:H7 Xuzhou21 (EHEC)
KEGG pathway elx00946
Organism: Escherichia coli O157:H7 Xuzhou21 (EHEC) (Prokaryotes > Bacteria > Enterobacteria > Escherichia)
Derived from the reference map by orthology, which does not show that the pathway is active here.
Class: Metabolism > Biosynthesis of other secondary metabolites

[Reactions]
- Daidzin => Daidzein. Daidzin + H2O <=> Daidzein + beta-D-Glucose (R13051, EC 3.2.1.21). Catalysed by beta-glucosidase: CDCO157_2782.
- Genistin => Genistein. Genistin + H2O <=> Genistein + beta-D-Glucose (R13052, EC 3.2.1.21). Catalysed by beta-glucosidase: CDCO157_2782.
- Isoquercitrin => Quercetin. Isoquercitrin + H2O <=> Quercetin + beta-D-Glucose (R13065, EC 3.2.1.21). Catalysed by beta-glucosidase: CDCO157_2782.
- Naringenin 7-O-beta-D-glucoside => Naringenin. Naringenin 7-O-beta-D-glucoside + H2O <=> Naringenin + beta-D-Glucose (R13081, EC 3.2.1.21). Catalysed by beta-glucosidase: CDCO157_2782.
